1260222.3 (emmamglass/Bacterial_Pathogens_GENRE_Database): Lysine biosynthesis
Organism: Chlamydia trachomatis IU824
6 reactions and 6 genes.
The model file names no subsystems; reactions are grouped by the subsystem or pathway that their identifiers have in BiGG, VMH, KEGG or MetaCyc, so a group may be only a fragment of its pathway.
Identifiers like ctrd:SOTOND1_00456 are KEGG genes, often of other species, which seem to stand in for this genome's matching genes.

- LL-2,6-Diaminopimelate ⇌ meso-2,6-Diaminopimelate in the cytosol. DAPE (EC 5.1.1.7), encoded by ctrd:SOTOND1_00456.
- ATP + meso-2,6-Diaminopimelate + UDP-N-acetylmuramoyl-L-alanyl-D-glutamate → UDP-N-acetylmuramoyl-L-alanyl-D-gamma-glutamyl-meso-2-6-diaminopimelate + ADP + Phosphate + H+ in the cytosol. Udp-N-Acetylmuramoyl-L-Alanyl-D-Glutamate:(L)-Meso-2,6-Diaminoheptanedioate Gamma-Ligase (Adp-Forming) (EC 6.3.2.13), encoded by ctrd:SOTOND1_00279.
- Ala-Ala + UDP-N-acetylmuramoyl-L-alanyl-D-gamma-glutamyl-meso-2-6-diaminopimelate + ATP ⇌ UDP-N-acetylmuramoyl-L-alanyl-D-glutamyl-6-carboxy-L-lysyl-D-alanyl- D-alanine + ADP + Phosphate + H+ in the cytosol. UDP-N-acetylmuramoyl-L-alanyl-D-glutamyl-meso-2,6-diaminopimeloyl-D-alanyl-D-alanine synthetase (EC 6.3.2.10, 6.3.2.15), encoded by net:Neut_0908 or ctg:E11023_04000.
- 2-Oxoglutarate + LL-2,6-Diaminopimelate → H2O + L-Glutamate + H+ + tetrahydrodipicolinate in the cytosol. Ll-Dap Aminotransferase (EC 2.6.1.83), encoded by ctg:E11023_02030.
- tetrahydrodipicolinate + NAD ⇌ Dihydrodipicolinate + NADH + H+ in the cytosol. (S)-2,3,4,5-tetrahydropyridine-2,6-dicarboxylate:NAD(P)+ oxidoreductase (EC 1.3.1.26), encoded by ctg:E11023_01905.
- NADP + tetrahydrodipicolinate ⇌ NADPH + H+ + Dihydrodipicolinate in the cytosol. (S)-2,3,4,5-tetrahydropyridine-2,6-dicarboxylate:NAD(P)+ oxidoreductase (EC 1.3.1.26), encoded by ctg:E11023_01905.

Genes: net:Neut_0908, ctg:E11023_04000, ctrd:SOTOND1_00456, ctg:E11023_01905, ctrd:SOTOND1_00279, ctg:E11023_02030